One subsystem of Path2Models BMID000000140927, a genome-scale metabolic model of Streptococcus pyogenes serotype M2 (strain MGAS10270): 4 reactions and 7 genes.
The model assigns no subsystems; reactions are grouped by the KEGG pathway of their KEGG reaction, so a group may be only a fragment of its pathway. Arrows are two-way because the pipeline did not curate directions.

reaction | equation | compartment | EC | gene rule | PMID
R05657 | 1-phenanthrol + CH3-R ⇌ L-argininium(1+) + 1-methoxyphenanthrene | intracellular | 2.1.1.- | MGAS10270_Spy0263 or MGAS10270_Spy0562 or MGAS10270_Spy1071 or MGAS10270_Spy1204 or MGAS10270_Spy1220 or MGAS10270_Spy1283 | -
R09180 | CH3-R + 1-Hydroxy-6-methoxypyrene ⇌ 1,6-Dimethoxypyrene + L-argininium(1+) | intracellular | 2.1.1.- | MGAS10270_Spy0263 or MGAS10270_Spy0562 or MGAS10270_Spy1071 or MGAS10270_Spy1204 or MGAS10270_Spy1220 or MGAS10270_Spy1283 | -
R07687 | 2 H(+) + dioxygen + acene + 2 e(-) ⇌ Anthracene-9,10-dihydrodiol | intracellular | 1.14.-.- | MGAS10270_Spy1046 | -
R09177 | H(+) + S-adenosyl-L-homocysteine + 1-Methoxypyrene ⇌ S-adenosyl-L-methionine + 1-Hydroxypyrene | intracellular | 2.1.1.- | MGAS10270_Spy0263 or MGAS10270_Spy0562 or MGAS10270_Spy1071 or MGAS10270_Spy1204 or MGAS10270_Spy1220 or MGAS10270_Spy1283 | -

Genes: MGAS10270_Spy0263, MGAS10270_Spy0562, MGAS10270_Spy1071, MGAS10270_Spy1204, MGAS10270_Spy1220, MGAS10270_Spy1283, MGAS10270_Spy1046

Subsystem: Polycyclic aromatic hydrocarbon degradation